Path2Models BMID000000141046: Linoleic acid metabolism
Organism: Bordetella petrii (strain ATCC BAA-461 / DSM 12804 / CCUG 43448)
1 reaction and 1 gene.
The model assigns no subsystems; reactions are grouped by the KEGG pathway of their KEGG reaction, so a group may be only a fragment of its pathway. Arrows are two-way because the pipeline did not curate directions.

1. Linoleoyl-CoA,hydrogen-donor:oxygen oxidoreductase (MNXR60361_i), EC 1.14.19.-, 1.14.19.3
   2 H2O + gamma-linolenate + an oxidized electron acceptor ⇌ AH2 + linoleate + dioxygen  (intracellular)
   Genes: MetaCyc_GJBO_4927_MONOMER